Phosphatidate phosphatase LPIN1 (gene LPIN1, UniProt Q14693, HMDBP11805, locus 2p25.1); also called Lipin-1 (part 21 of 86)

Organism: Homo sapiens

Pathways
De Novo Triacylglycerol Biosynthesis TG(18:0/22:5(4Z,7Z,10Z,13Z,16Z)/22:1(13Z)) (SMP18705); De Novo Triacylglycerol Biosynthesis TG(18:0/22:5(4Z,7Z,10Z,13Z,16Z)/22:2(13Z,16Z)) (SMP18710); De Novo Triacylglycerol Biosynthesis TG(18:0/22:5(4Z,7Z,10Z,13Z,16Z)/22:4(7Z,10Z,13Z,16Z)) (SMP18711); De Novo Triacylglycerol Biosynthesis TG(18:0/22:5(4Z,7Z,10Z,13Z,16Z)/22:5(4Z,7Z,10Z,13Z,16Z)) (SMP18712); De Novo Triacylglycerol Biosynthesis TG(18:0/22:5(4Z,7Z,10Z,13Z,16Z)/22:5(7Z,10Z,13Z,16Z,19Z)) (SMP18717); De Novo Triacylglycerol Biosynthesis TG(18:0/22:5(4Z,7Z,10Z,13Z,16Z)/22:6(4Z,7Z,10Z,13Z,16Z,19Z)) (SMP18718); De Novo Triacylglycerol Biosynthesis TG(18:0/22:5(4Z,7Z,10Z,13Z,16Z)/24:0) (SMP18698); De Novo Triacylglycerol Biosynthesis TG(18:0/22:5(4Z,7Z,10Z,13Z,16Z)/24:1(15Z)) (SMP18706); De Novo Triacylglycerol Biosynthesis TG(18:0/22:5(7Z,10Z,13Z,16Z,19Z)/14:1(9Z)) (SMP18819); De Novo Triacylglycerol Biosynthesis TG(18:0/22:5(7Z,10Z,13Z,16Z,19Z)/16:1(9Z)) (SMP18820); De Novo Triacylglycerol Biosynthesis TG(18:0/22:5(7Z,10Z,13Z,16Z,19Z)/18:0) (SMP18815); De Novo Triacylglycerol Biosynthesis TG(18:0/22:5(7Z,10Z,13Z,16Z,19Z)/18:1(11Z)) (SMP18821); De Novo Triacylglycerol Biosynthesis TG(18:0/22:5(7Z,10Z,13Z,16Z,19Z)/18:1(9Z)) (SMP18822); De Novo Triacylglycerol Biosynthesis TG(18:0/22:5(7Z,10Z,13Z,16Z,19Z)/18:2(9Z,12Z)) (SMP18827); De Novo Triacylglycerol Biosynthesis TG(18:0/22:5(7Z,10Z,13Z,16Z,19Z)/18:3(6Z,9Z,12Z)) (SMP18828); De Novo Triacylglycerol Biosynthesis TG(18:0/22:5(7Z,10Z,13Z,16Z,19Z)/18:3(9Z,12Z,15Z)) (SMP18833); De Novo Triacylglycerol Biosynthesis TG(18:0/22:5(7Z,10Z,13Z,16Z,19Z)/18:4(6Z,9Z,12Z,15Z)) (SMP18834); De Novo Triacylglycerol Biosynthesis TG(18:0/22:5(7Z,10Z,13Z,16Z,19Z)/20:0) (SMP18816); De Novo Triacylglycerol Biosynthesis TG(18:0/22:5(7Z,10Z,13Z,16Z,19Z)/20:1(11Z)) (SMP18823); De Novo Triacylglycerol Biosynthesis TG(18:0/22:5(7Z,10Z,13Z,16Z,19Z)/20:2(11Z,14Z)) (SMP33031); De Novo Triacylglycerol Biosynthesis TG(18:0/22:5(7Z,10Z,13Z,16Z,19Z)/20:3(5Z,8Z,11Z)) (SMP18824); De Novo Triacylglycerol Biosynthesis TG(18:0/22:5(7Z,10Z,13Z,16Z,19Z)/20:3(8Z,11Z,14Z)) (SMP33032); De Novo Triacylglycerol Biosynthesis TG(18:0/22:5(7Z,10Z,13Z,16Z,19Z)/20:4(5Z,8Z,11Z,14Z)) (SMP18829); De Novo Triacylglycerol Biosynthesis TG(18:0/22:5(7Z,10Z,13Z,16Z,19Z)/20:4(8Z,11Z,14Z,17Z)) (SMP18835); De Novo Triacylglycerol Biosynthesis TG(18:0/22:5(7Z,10Z,13Z,16Z,19Z)/20:5(5Z,8Z,11Z,14Z,17Z)) (SMP18836); De Novo Triacylglycerol Biosynthesis TG(18:0/22:5(7Z,10Z,13Z,16Z,19Z)/22:0) (SMP18817); De Novo Triacylglycerol Biosynthesis TG(18:0/22:5(7Z,10Z,13Z,16Z,19Z)/22:1(13Z)) (SMP18825); De Novo Triacylglycerol Biosynthesis TG(18:0/22:5(7Z,10Z,13Z,16Z,19Z)/22:2(13Z,16Z)) (SMP18830); De Novo Triacylglycerol Biosynthesis TG(18:0/22:5(7Z,10Z,13Z,16Z,19Z)/22:4(7Z,10Z,13Z,16Z)) (SMP18831); De Novo Triacylglycerol Biosynthesis TG(18:0/22:5(7Z,10Z,13Z,16Z,19Z)/22:5(4Z,7Z,10Z,13Z,16Z)) (SMP18832); De Novo Triacylglycerol Biosynthesis TG(18:0/22:5(7Z,10Z,13Z,16Z,19Z)/22:5(7Z,10Z,13Z,16Z,19Z)) (SMP18837); De Novo Triacylglycerol Biosynthesis TG(18:0/22:5(7Z,10Z,13Z,16Z,19Z)/22:6(4Z,7Z,10Z,13Z,16Z,19Z)) (SMP18838); De Novo Triacylglycerol Biosynthesis TG(18:0/22:5(7Z,10Z,13Z,16Z,19Z)/24:0) (SMP18818); De Novo Triacylglycerol Biosynthesis TG(18:0/22:5(7Z,10Z,13Z,16Z,19Z)/24:1(15Z)) (SMP18826); De Novo Triacylglycerol Biosynthesis TG(18:0/22:6(4Z,7Z,10Z,13Z,16Z,19Z)/14:1(9Z)) (SMP18843); De Novo Triacylglycerol Biosynthesis TG(18:0/22:6(4Z,7Z,10Z,13Z,16Z,19Z)/16:1(9Z)) (SMP18844); De Novo Triacylglycerol Biosynthesis TG(18:0/22:6(4Z,7Z,10Z,13Z,16Z,19Z)/18:0) (SMP18839); De Novo Triacylglycerol Biosynthesis TG(18:0/22:6(4Z,7Z,10Z,13Z,16Z,19Z)/18:1(11Z)) (SMP18845); De Novo Triacylglycerol Biosynthesis TG(18:0/22:6(4Z,7Z,10Z,13Z,16Z,19Z)/18:1(9Z)) (SMP18846); De Novo Triacylglycerol Biosynthesis TG(18:0/22:6(4Z,7Z,10Z,13Z,16Z,19Z)/18:2(9Z,12Z)) (SMP18851); De Novo Triacylglycerol Biosynthesis TG(18:0/22:6(4Z,7Z,10Z,13Z,16Z,19Z)/18:3(6Z,9Z,12Z)) (SMP18852); De Novo Triacylglycerol Biosynthesis TG(18:0/22:6(4Z,7Z,10Z,13Z,16Z,19Z)/18:3(9Z,12Z,15Z)) (SMP18857); De Novo Triacylglycerol Biosynthesis TG(18:0/22:6(4Z,7Z,10Z,13Z,16Z,19Z)/18:4(6Z,9Z,12Z,15Z)) (SMP18858); De Novo Triacylglycerol Biosynthesis TG(18:0/22:6(4Z,7Z,10Z,13Z,16Z,19Z)/20:0) (SMP18840); De Novo Triacylglycerol Biosynthesis TG(18:0/22:6(4Z,7Z,10Z,13Z,16Z,19Z)/20:1(11Z)) (SMP18847); De Novo Triacylglycerol Biosynthesis TG(18:0/22:6(4Z,7Z,10Z,13Z,16Z,19Z)/20:2(11Z,14Z)) (SMP33033); De Novo Triacylglycerol Biosynthesis TG(18:0/22:6(4Z,7Z,10Z,13Z,16Z,19Z)/20:3(5Z,8Z,11Z)) (SMP18848); De Novo Triacylglycerol Biosynthesis TG(18:0/22:6(4Z,7Z,10Z,13Z,16Z,19Z)/20:3(8Z,11Z,14Z)) (SMP33034); De Novo Triacylglycerol Biosynthesis TG(18:0/22:6(4Z,7Z,10Z,13Z,16Z,19Z)/20:4(5Z,8Z,11Z,14Z)) (SMP18853); De Novo Triacylglycerol Biosynthesis TG(18:0/22:6(4Z,7Z,10Z,13Z,16Z,19Z)/20:4(8Z,11Z,14Z,17Z)) (SMP18859); De Novo Triacylglycerol Biosynthesis TG(18:0/22:6(4Z,7Z,10Z,13Z,16Z,19Z)/20:5(5Z,8Z,11Z,14Z,17Z)) (SMP18860); De Novo Triacylglycerol Biosynthesis TG(18:0/22:6(4Z,7Z,10Z,13Z,16Z,19Z)/22:0) (SMP18841); De Novo Triacylglycerol Biosynthesis TG(18:0/22:6(4Z,7Z,10Z,13Z,16Z,19Z)/22:1(13Z)) (SMP18849); De Novo Triacylglycerol Biosynthesis TG(18:0/22:6(4Z,7Z,10Z,13Z,16Z,19Z)/22:2(13Z,16Z)) (SMP18854); De Novo Triacylglycerol Biosynthesis TG(18:0/22:6(4Z,7Z,10Z,13Z,16Z,19Z)/22:4(7Z,10Z,13Z,16Z)) (SMP18855); De Novo Triacylglycerol Biosynthesis TG(18:0/22:6(4Z,7Z,10Z,13Z,16Z,19Z)/22:5(4Z,7Z,10Z,13Z,16Z)) (SMP18856); De Novo Triacylglycerol Biosynthesis TG(18:0/22:6(4Z,7Z,10Z,13Z,16Z,19Z)/22:5(7Z,10Z,13Z,16Z,19Z)) (SMP18861); De Novo Triacylglycerol Biosynthesis TG(18:0/22:6(4Z,7Z,10Z,13Z,16Z,19Z)/22:6(4Z,7Z,10Z,13Z,16Z,19Z)) (SMP18862); De Novo Triacylglycerol Biosynthesis TG(18:0/22:6(4Z,7Z,10Z,13Z,16Z,19Z)/24:0) (SMP18842); De Novo Triacylglycerol Biosynthesis TG(18:0/22:6(4Z,7Z,10Z,13Z,16Z,19Z)/24:1(15Z)) (SMP18850); De Novo Triacylglycerol Biosynthesis TG(18:0/24:0/14:1(9Z)) (SMP18375); De Novo Triacylglycerol Biosynthesis TG(18:0/24:0/16:1(9Z)) (SMP18376); De Novo Triacylglycerol Biosynthesis TG(18:0/24:0/18:0) (SMP18371); De Novo Triacylglycerol Biosynthesis TG(18:0/24:0/18:1(11Z)) (SMP18377); De Novo Triacylglycerol Biosynthesis TG(18:0/24:0/18:1(9Z)) (SMP18378); De Novo Triacylglycerol Biosynthesis TG(18:0/24:0/18:2(9Z,12Z)) (SMP18383); De Novo Triacylglycerol Biosynthesis TG(18:0/24:0/18:3(6Z,9Z,12Z)) (SMP18384); De Novo Triacylglycerol Biosynthesis TG(18:0/24:0/18:3(9Z,12Z,15Z)) (SMP18389); De Novo Triacylglycerol Biosynthesis TG(18:0/24:0/18:4(6Z,9Z,12Z,15Z)) (SMP18390); De Novo Triacylglycerol Biosynthesis TG(18:0/24:0/20:0) (SMP18372); De Novo Triacylglycerol Biosynthesis TG(18:0/24:0/20:1(11Z)) (SMP18379); De Novo Triacylglycerol Biosynthesis TG(18:0/24:0/20:2(11Z,14Z)) (SMP33035); De Novo Triacylglycerol Biosynthesis TG(18:0/24:0/20:3(5Z,8Z,11Z)) (SMP18380); De Novo Triacylglycerol Biosynthesis TG(18:0/24:0/20:3(8Z,11Z,14Z)) (SMP33036); De Novo Triacylglycerol Biosynthesis TG(18:0/24:0/20:4(5Z,8Z,11Z,14Z)) (SMP18385); De Novo Triacylglycerol Biosynthesis TG(18:0/24:0/20:4(8Z,11Z,14Z,17Z)) (SMP18391); De Novo Triacylglycerol Biosynthesis TG(18:0/24:0/20:5(5Z,8Z,11Z,14Z,17Z)) (SMP18392); De Novo Triacylglycerol Biosynthesis TG(18:0/24:0/22:0) (SMP18373); De Novo Triacylglycerol Biosynthesis TG(18:0/24:0/22:1(13Z)) (SMP18381); De Novo Triacylglycerol Biosynthesis TG(18:0/24:0/22:2(13Z,16Z)) (SMP18386); De Novo Triacylglycerol Biosynthesis TG(18:0/24:0/22:4(7Z,10Z,13Z,16Z)) (SMP18387); De Novo Triacylglycerol Biosynthesis TG(18:0/24:0/22:5(4Z,7Z,10Z,13Z,16Z)) (SMP18388); De Novo Triacylglycerol Biosynthesis TG(18:0/24:0/22:5(7Z,10Z,13Z,16Z,19Z)) (SMP18393); De Novo Triacylglycerol Biosynthesis TG(18:0/24:0/22:6(4Z,7Z,10Z,13Z,16Z,19Z)) (SMP18394); De Novo Triacylglycerol Biosynthesis TG(18:0/24:0/24:0) (SMP18374); De Novo Triacylglycerol Biosynthesis TG(18:0/24:0/24:1(15Z)) (SMP18382); De Novo Triacylglycerol Biosynthesis TG(18:0/24:1(15Z)/14:1(9Z)) (SMP18560); De Novo Triacylglycerol Biosynthesis TG(18:0/24:1(15Z)/16:1(9Z)) (SMP18561); De Novo Triacylglycerol Biosynthesis TG(18:0/24:1(15Z)/18:0) (SMP18556); De Novo Triacylglycerol Biosynthesis TG(18:0/24:1(15Z)/18:1(11Z)) (SMP18562); De Novo Triacylglycerol Biosynthesis TG(18:0/24:1(15Z)/18:1(9Z)) (SMP18563); De Novo Triacylglycerol Biosynthesis TG(18:0/24:1(15Z)/18:2(9Z,12Z)) (SMP18568); De Novo Triacylglycerol Biosynthesis TG(18:0/24:1(15Z)/18:3(6Z,9Z,12Z)) (SMP18569); De Novo Triacylglycerol Biosynthesis TG(18:0/24:1(15Z)/18:3(9Z,12Z,15Z)) (SMP18574); De Novo Triacylglycerol Biosynthesis TG(18:0/24:1(15Z)/18:4(6Z,9Z,12Z,15Z)) (SMP18575); De Novo Triacylglycerol Biosynthesis TG(18:0/24:1(15Z)/20:0) (SMP18557); De Novo Triacylglycerol Biosynthesis TG(18:0/24:1(15Z)/20:1(11Z)) (SMP18564); De Novo Triacylglycerol Biosynthesis TG(18:0/24:1(15Z)/20:2(11Z,14Z)) (SMP33037); De Novo Triacylglycerol Biosynthesis TG(18:0/24:1(15Z)/20:3(5Z,8Z,11Z)) (SMP18565); De Novo Triacylglycerol Biosynthesis TG(18:0/24:1(15Z)/20:3(8Z,11Z,14Z)) (SMP33038); De Novo Triacylglycerol Biosynthesis TG(18:0/24:1(15Z)/20:4(5Z,8Z,11Z,14Z)) (SMP18570); De Novo Triacylglycerol Biosynthesis TG(18:0/24:1(15Z)/20:4(8Z,11Z,14Z,17Z)) (SMP18576); De Novo Triacylglycerol Biosynthesis TG(18:0/24:1(15Z)/20:5(5Z,8Z,11Z,14Z,17Z)) (SMP18577); De Novo Triacylglycerol Biosynthesis TG(18:0/24:1(15Z)/22:0) (SMP18558); De Novo Triacylglycerol Biosynthesis TG(18:0/24:1(15Z)/22:1(13Z)) (SMP18566); De Novo Triacylglycerol Biosynthesis TG(18:0/24:1(15Z)/22:2(13Z,16Z)) (SMP18571); De Novo Triacylglycerol Biosynthesis TG(18:0/24:1(15Z)/22:4(7Z,10Z,13Z,16Z)) (SMP18572); De Novo Triacylglycerol Biosynthesis TG(18:0/24:1(15Z)/22:5(4Z,7Z,10Z,13Z,16Z)) (SMP18573); De Novo Triacylglycerol Biosynthesis TG(18:0/24:1(15Z)/22:5(7Z,10Z,13Z,16Z,19Z)) (SMP18578); De Novo Triacylglycerol Biosynthesis TG(18:0/24:1(15Z)/22:6(4Z,7Z,10Z,13Z,16Z,19Z)) (SMP18579); De Novo Triacylglycerol Biosynthesis TG(18:0/24:1(15Z)/24:0) (SMP18559); De Novo Triacylglycerol Biosynthesis TG(18:0/24:1(15Z)/24:1(15Z)) (SMP18567); De Novo Triacylglycerol Biosynthesis TG(18:1(11Z)/14:0/18:1(11Z)) (SMP16047); De Novo Triacylglycerol Biosynthesis TG(18:1(11Z)/14:0/18:1(9Z)) (SMP16048); De Novo Triacylglycerol Biosynthesis TG(18:1(11Z)/14:0/18:2(9Z,12Z)) (SMP16049); De Novo Triacylglycerol Biosynthesis TG(18:1(11Z)/14:0/18:3(6Z,9Z,12Z)) (SMP21669); De Novo Triacylglycerol Biosynthesis TG(18:1(11Z)/14:0/18:3(9Z,12Z,15Z)) (SMP21674); De Novo Triacylglycerol Biosynthesis TG(18:1(11Z)/14:0/18:4(6Z,9Z,12Z,15Z)) (SMP21675); De Novo Triacylglycerol Biosynthesis TG(18:1(11Z)/14:0/20:1(11Z)) (SMP21665); De Novo Triacylglycerol Biosynthesis TG(18:1(11Z)/14:0/20:2(11Z,14Z)) (SMP33039); De Novo Triacylglycerol Biosynthesis TG(18:1(11Z)/14:0/20:3(5Z,8Z,11Z)) (SMP21666); De Novo Triacylglycerol Biosynthesis TG(18:1(11Z)/14:0/20:3(8Z,11Z,14Z)) (SMP33040); De Novo Triacylglycerol Biosynthesis TG(18:1(11Z)/14:0/20:4(5Z,8Z,11Z,14Z)) (SMP21670); De Novo Triacylglycerol Biosynthesis TG(18:1(11Z)/14:0/20:4(8Z,11Z,14Z,17Z)) (SMP21676); De Novo Triacylglycerol Biosynthesis TG(18:1(11Z)/14:0/20:5(5Z,8Z,11Z,14Z,17Z)) (SMP21677); De Novo Triacylglycerol Biosynthesis TG(18:1(11Z)/14:0/22:1(13Z)) (SMP21667); De Novo Triacylglycerol Biosynthesis TG(18:1(11Z)/14:0/22:2(13Z,16Z)) (SMP21671); De Novo Triacylglycerol Biosynthesis TG(18:1(11Z)/14:0/22:4(7Z,10Z,13Z,16Z)) (SMP21672); De Novo Triacylglycerol Biosynthesis TG(18:1(11Z)/14:0/22:5(4Z,7Z,10Z,13Z,16Z)) (SMP21673); De Novo Triacylglycerol Biosynthesis TG(18:1(11Z)/14:0/22:5(7Z,10Z,13Z,16Z,19Z)) (SMP21678); De Novo Triacylglycerol Biosynthesis TG(18:1(11Z)/14:0/22:6(4Z,7Z,10Z,13Z,16Z,19Z)) (SMP21679); De Novo Triacylglycerol Biosynthesis TG(18:1(11Z)/14:0/24:1(15Z)) (SMP21668); De Novo Triacylglycerol Biosynthesis TG(18:1(11Z)/14:1(9Z)/18:1(11Z)) (SMP21780); De Novo Triacylglycerol Biosynthesis TG(18:1(11Z)/14:1(9Z)/18:1(9Z)) (SMP21781); De Novo Triacylglycerol Biosynthesis TG(18:1(11Z)/14:1(9Z)/18:2(9Z,12Z)) (SMP21786); De Novo Triacylglycerol Biosynthesis TG(18:1(11Z)/14:1(9Z)/18:3(6Z,9Z,12Z)) (SMP21787); De Novo Triacylglycerol Biosynthesis TG(18:1(11Z)/14:1(9Z)/18:3(9Z,12Z,15Z)) (SMP21792); De Novo Triacylglycerol Biosynthesis TG(18:1(11Z)/14:1(9Z)/18:4(6Z,9Z,12Z,15Z)) (SMP21793); De Novo Triacylglycerol Biosynthesis TG(18:1(11Z)/14:1(9Z)/20:1(11Z)) (SMP21782); De Novo Triacylglycerol Biosynthesis TG(18:1(11Z)/14:1(9Z)/20:2(11Z,14Z)) (SMP33041); De Novo Triacylglycerol Biosynthesis TG(18:1(11Z)/14:1(9Z)/20:3(5Z,8Z,11Z)) (SMP21783); De Novo Triacylglycerol Biosynthesis TG(18:1(11Z)/14:1(9Z)/20:3(8Z,11Z,14Z)) (SMP33042); De Novo Triacylglycerol Biosynthesis TG(18:1(11Z)/14:1(9Z)/20:4(5Z,8Z,11Z,14Z)) (SMP21788); De Novo Triacylglycerol Biosynthesis TG(18:1(11Z)/14:1(9Z)/20:4(8Z,11Z,14Z,17Z)) (SMP21794); De Novo Triacylglycerol Biosynthesis TG(18:1(11Z)/14:1(9Z)/20:5(5Z,8Z,11Z,14Z,17Z)) (SMP21795); De Novo Triacylglycerol Biosynthesis TG(18:1(11Z)/14:1(9Z)/22:1(13Z)) (SMP21784); De Novo Triacylglycerol Biosynthesis TG(18:1(11Z)/14:1(9Z)/22:2(13Z,16Z)) (SMP21789); De Novo Triacylglycerol Biosynthesis TG(18:1(11Z)/14:1(9Z)/22:4(7Z,10Z,13Z,16Z)) (SMP21790); De Novo Triacylglycerol Biosynthesis TG(18:1(11Z)/14:1(9Z)/22:5(4Z,7Z,10Z,13Z,16Z)) (SMP21791); De Novo Triacylglycerol Biosynthesis TG(18:1(11Z)/14:1(9Z)/22:5(7Z,10Z,13Z,16Z,19Z)) (SMP21796); De Novo Triacylglycerol Biosynthesis TG(18:1(11Z)/14:1(9Z)/22:6(4Z,7Z,10Z,13Z,16Z,19Z)) (SMP21797); De Novo Triacylglycerol Biosynthesis TG(18:1(11Z)/14:1(9Z)/24:1(15Z)) (SMP21785); De Novo Triacylglycerol Biosynthesis TG(18:1(11Z)/15:0/18:1(11Z)) (SMP21680); De Novo Triacylglycerol Biosynthesis TG(18:1(11Z)/15:0/18:1(9Z)) (SMP21681); De Novo Triacylglycerol Biosynthesis TG(18:1(11Z)/15:0/18:2(9Z,12Z)) (SMP21686); De Novo Triacylglycerol Biosynthesis TG(18:1(11Z)/15:0/18:3(6Z,9Z,12Z)) (SMP21687); De Novo Triacylglycerol Biosynthesis TG(18:1(11Z)/15:0/18:3(9Z,12Z,15Z)) (SMP21692); De Novo Triacylglycerol Biosynthesis TG(18:1(11Z)/15:0/18:4(6Z,9Z,12Z,15Z)) (SMP21693); De Novo Triacylglycerol Biosynthesis TG(18:1(11Z)/15:0/20:1(11Z)) (SMP21682); De Novo Triacylglycerol Biosynthesis TG(18:1(11Z)/15:0/20:2(11Z,14Z)) (SMP33043); De Novo Triacylglycerol Biosynthesis TG(18:1(11Z)/15:0/20:3(5Z,8Z,11Z)) (SMP21683); De Novo Triacylglycerol Biosynthesis TG(18:1(11Z)/15:0/20:3(8Z,11Z,14Z)) (SMP33044); De Novo Triacylglycerol Biosynthesis TG(18:1(11Z)/15:0/20:4(5Z,8Z,11Z,14Z)) (SMP21688); De Novo Triacylglycerol Biosynthesis TG(18:1(11Z)/15:0/20:4(8Z,11Z,14Z,17Z)) (SMP21694); De Novo Triacylglycerol Biosynthesis TG(18:1(11Z)/15:0/20:5(5Z,8Z,11Z,14Z,17Z)) (SMP21695); De Novo Triacylglycerol Biosynthesis TG(18:1(11Z)/15:0/22:1(13Z)) (SMP21684); De Novo Triacylglycerol Biosynthesis TG(18:1(11Z)/15:0/22:2(13Z,16Z)) (SMP21689); De Novo Triacylglycerol Biosynthesis TG(18:1(11Z)/15:0/22:4(7Z,10Z,13Z,16Z)) (SMP21690); De Novo Triacylglycerol Biosynthesis TG(18:1(11Z)/15:0/22:5(4Z,7Z,10Z,13Z,16Z)) (SMP21691); De Novo Triacylglycerol Biosynthesis TG(18:1(11Z)/15:0/22:5(7Z,10Z,13Z,16Z,19Z)) (SMP21696); De Novo Triacylglycerol Biosynthesis TG(18:1(11Z)/15:0/22:6(4Z,7Z,10Z,13Z,16Z,19Z)) (SMP21697); De Novo Triacylglycerol Biosynthesis TG(18:1(11Z)/15:0/24:1(15Z)) (SMP21685); De Novo Triacylglycerol Biosynthesis TG(18:1(11Z)/16:0/18:1(11Z)) (SMP16050); De Novo Triacylglycerol Biosynthesis TG(18:1(11Z)/16:0/18:1(9Z)) (SMP16051); De Novo Triacylglycerol Biosynthesis TG(18:1(11Z)/16:0/18:2(9Z,12Z)) (SMP16052); De Novo Triacylglycerol Biosynthesis TG(18:1(11Z)/16:0/18:3(6Z,9Z,12Z)) (SMP21702); De Novo Triacylglycerol Biosynthesis TG(18:1(11Z)/16:0/18:3(9Z,12Z,15Z)) (SMP16053); De Novo Triacylglycerol Biosynthesis TG(18:1(11Z)/16:0/18:4(6Z,9Z,12Z,15Z)) (SMP21706); De Novo Triacylglycerol Biosynthesis TG(18:1(11Z)/16:0/20:1(11Z)) (SMP21698); De Novo Triacylglycerol Biosynthesis TG(18:1(11Z)/16:0/20:2(11Z,14Z)) (SMP33045); De Novo Triacylglycerol Biosynthesis TG(18:1(11Z)/16:0/20:3(5Z,8Z,11Z)) (SMP21699); De Novo Triacylglycerol Biosynthesis TG(18:1(11Z)/16:0/20:3(8Z,11Z,14Z)) (SMP33046); De Novo Triacylglycerol Biosynthesis TG(18:1(11Z)/16:0/20:4(5Z,8Z,11Z,14Z)) (SMP16054); De Novo Triacylglycerol Biosynthesis TG(18:1(11Z)/16:0/20:4(8Z,11Z,14Z,17Z)) (SMP21707); De Novo Triacylglycerol Biosynthesis TG(18:1(11Z)/16:0/20:5(5Z,8Z,11Z,14Z,17Z)) (SMP21708); De Novo Triacylglycerol Biosynthesis TG(18:1(11Z)/16:0/22:1(13Z)) (SMP21700); De Novo Triacylglycerol Biosynthesis TG(18:1(11Z)/16:0/22:2(13Z,16Z)) (SMP21703); De Novo Triacylglycerol Biosynthesis TG(18:1(11Z)/16:0/22:4(7Z,10Z,13Z,16Z)) (SMP21704); De Novo Triacylglycerol Biosynthesis TG(18:1(11Z)/16:0/22:5(4Z,7Z,10Z,13Z,16Z)) (SMP21705); De Novo Triacylglycerol Biosynthesis TG(18:1(11Z)/16:0/22:5(7Z,10Z,13Z,16Z,19Z)) (SMP21709); De Novo Triacylglycerol Biosynthesis TG(18:1(11Z)/16:0/22:6(4Z,7Z,10Z,13Z,16Z,19Z)) (SMP21710); De Novo Triacylglycerol Biosynthesis TG(18:1(11Z)/16:0/24:1(15Z)) (SMP21701); De Novo Triacylglycerol Biosynthesis TG(18:1(11Z)/16:1(9Z)/18:1(11Z)) (SMP16055); De Novo Triacylglycerol Biosynthesis TG(18:1(11Z)/16:1(9Z)/18:1(9Z)) (SMP16056); De Novo Triacylglycerol Biosynthesis TG(18:1(11Z)/16:1(9Z)/18:2(9Z,12Z)) (SMP16057); De Novo Triacylglycerol Biosynthesis TG(18:1(11Z)/16:1(9Z)/18:3(6Z,9Z,12Z)) (SMP21802); De Novo Triacylglycerol Biosynthesis TG(18:1(11Z)/16:1(9Z)/18:3(9Z,12Z,15Z)) (SMP21807); De Novo Triacylglycerol Biosynthesis TG(18:1(11Z)/16:1(9Z)/18:4(6Z,9Z,12Z,15Z)) (SMP21808); De Novo Triacylglycerol Biosynthesis TG(18:1(11Z)/16:1(9Z)/20:1(11Z)) (SMP21798); De Novo Triacylglycerol Biosynthesis TG(18:1(11Z)/16:1(9Z)/20:2(11Z,14Z)) (SMP33047); De Novo Triacylglycerol Biosynthesis TG(18:1(11Z)/16:1(9Z)/20:3(5Z,8Z,11Z)) (SMP21799); De Novo Triacylglycerol Biosynthesis TG(18:1(11Z)/16:1(9Z)/20:3(8Z,11Z,14Z)) (SMP33048); De Novo Triacylglycerol Biosynthesis TG(18:1(11Z)/16:1(9Z)/20:4(5Z,8Z,11Z,14Z)) (SMP21803); De Novo Triacylglycerol Biosynthesis TG(18:1(11Z)/16:1(9Z)/20:4(8Z,11Z,14Z,17Z)) (SMP21809); De Novo Triacylglycerol Biosynthesis TG(18:1(11Z)/16:1(9Z)/20:5(5Z,8Z,11Z,14Z,17Z)) (SMP21810); De Novo Triacylglycerol Biosynthesis TG(18:1(11Z)/16:1(9Z)/22:1(13Z)) (SMP21800); De Novo Triacylglycerol Biosynthesis TG(18:1(11Z)/16:1(9Z)/22:2(13Z,16Z)) (SMP21804); De Novo Triacylglycerol Biosynthesis TG(18:1(11Z)/16:1(9Z)/22:4(7Z,10Z,13Z,16Z)) (SMP21805); De Novo Triacylglycerol Biosynthesis TG(18:1(11Z)/16:1(9Z)/22:5(4Z,7Z,10Z,13Z,16Z)) (SMP21806); De Novo Triacylglycerol Biosynthesis TG(18:1(11Z)/16:1(9Z)/22:5(7Z,10Z,13Z,16Z,19Z)) (SMP21811); De Novo Triacylglycerol Biosynthesis TG(18:1(11Z)/16:1(9Z)/22:6(4Z,7Z,10Z,13Z,16Z,19Z)) (SMP21812); De Novo Triacylglycerol Biosynthesis TG(18:1(11Z)/16:1(9Z)/24:1(15Z)) (SMP21801); De Novo Triacylglycerol Biosynthesis TG(18:1(11Z)/18:0/18:1(11Z)) (SMP16058); De Novo Triacylglycerol Biosynthesis TG(18:1(11Z)/18:0/18:1(9Z)) (SMP16059); De Novo Triacylglycerol Biosynthesis TG(18:1(11Z)/18:0/18:2(9Z,12Z)) (SMP16060); De Novo Triacylglycerol Biosynthesis TG(18:1(11Z)/18:0/18:3(6Z,9Z,12Z)) (SMP21715); De Novo Triacylglycerol Biosynthesis TG(18:1(11Z)/18:0/18:3(9Z,12Z,15Z)) (SMP21720); De Novo Triacylglycerol Biosynthesis TG(18:1(11Z)/18:0/18:4(6Z,9Z,12Z,15Z)) (SMP21721); De Novo Triacylglycerol Biosynthesis TG(18:1(11Z)/18:0/20:1(11Z)) (SMP21711); De Novo Triacylglycerol Biosynthesis TG(18:1(11Z)/18:0/20:2(11Z,14Z)) (SMP33049); De Novo Triacylglycerol Biosynthesis TG(18:1(11Z)/18:0/20:3(5Z,8Z,11Z)) (SMP21712); De Novo Triacylglycerol Biosynthesis TG(18:1(11Z)/18:0/20:3(8Z,11Z,14Z)) (SMP33050); De Novo Triacylglycerol Biosynthesis TG(18:1(11Z)/18:0/20:4(5Z,8Z,11Z,14Z)) (SMP21716); De Novo Triacylglycerol Biosynthesis TG(18:1(11Z)/18:0/20:4(8Z,11Z,14Z,17Z)) (SMP21722); De Novo Triacylglycerol Biosynthesis TG(18:1(11Z)/18:0/20:5(5Z,8Z,11Z,14Z,17Z)) (SMP21723); De Novo Triacylglycerol Biosynthesis TG(18:1(11Z)/18:0/22:1(13Z)) (SMP21713); De Novo Triacylglycerol Biosynthesis TG(18:1(11Z)/18:0/22:2(13Z,16Z)) (SMP21717); De Novo Triacylglycerol Biosynthesis TG(18:1(11Z)/18:0/22:4(7Z,10Z,13Z,16Z)) (SMP21718); De Novo Triacylglycerol Biosynthesis TG(18:1(11Z)/18:0/22:5(4Z,7Z,10Z,13Z,16Z)) (SMP21719); De Novo Triacylglycerol Biosynthesis TG(18:1(11Z)/18:0/22:5(7Z,10Z,13Z,16Z,19Z)) (SMP21724); De Novo Triacylglycerol Biosynthesis TG(18:1(11Z)/18:0/22:6(4Z,7Z,10Z,13Z,16Z,19Z)) (SMP21725); De Novo Triacylglycerol Biosynthesis TG(18:1(11Z)/18:0/24:1(15Z)) (SMP21714); De Novo Triacylglycerol Biosynthesis TG(18:1(11Z)/18:1(11Z)/18:1(11Z)) (SMP21813); De Novo Triacylglycerol Biosynthesis TG(18:1(11Z)/18:1(11Z)/18:1(9Z)) (SMP21814); De Novo Triacylglycerol Biosynthesis TG(18:1(11Z)/18:1(11Z)/18:2(9Z,12Z)) (SMP21819); De Novo Triacylglycerol Biosynthesis TG(18:1(11Z)/18:1(11Z)/18:3(6Z,9Z,12Z)) (SMP21820); De Novo Triacylglycerol Biosynthesis TG(18:1(11Z)/18:1(11Z)/18:3(9Z,12Z,15Z)) (SMP21825); De Novo Triacylglycerol Biosynthesis TG(18:1(11Z)/18:1(11Z)/18:4(6Z,9Z,12Z,15Z)) (SMP21826); De Novo Triacylglycerol Biosynthesis TG(18:1(11Z)/18:1(11Z)/20:1(11Z)) (SMP21815); De Novo Triacylglycerol Biosynthesis TG(18:1(11Z)/18:1(11Z)/20:2(11Z,14Z)) (SMP33051)